Sphingoglycolipid metabolism in Saccharomyces cerevisiae S288C (part 1 of 2)
Subsystem of The Consensus Genome-Scale Metabolic Model of Yeast (SysBioChalmers/yeast-GEM), a genome-scale metabolic model of Saccharomyces cerevisiae S288C. It holds 170 reactions and 6 genes.

1. IPC synthase (PI (1-16:0, 2-16:1) ceramide-1 (C24)) (r_3428), EC 2.-.-.-
   ceramide-1 (C24) [Golgi] + 1-phosphatidyl-1D-myo-inositol (1-16:0, 2-16:1) [Golgi membrane] -> inositol-P-ceramide A (C24) [Golgi] + diglyceride (1-16:0, 2-16:1) [Golgi membrane]
   Genes: KEI1 and AUR1
   Evidence: PMID 18296751, 9092515

2. MIPC synthase (r_0747), EC 2.-.-.-, 2.4.-.-
   GDP-alpha-D-mannose + inositol-P-ceramide A (C24) -> GDP + H+ + mannosylinositol phosphorylceramide A (C24)  (Golgi)
   Genes: (CSG2 and CSH1) or (CSG2 and SUR1)
   Evidence: PMID 12954640, 18296751
   MetaNetX MNXR126697
   Note: model.S(604,597) curated (PR #222)

3. inositolphosphotransferase (PI (1-16:0, 2-16:1) MIPC-A (C24)) (r_3348), EC 2.-.-.-
   mannosylinositol phosphorylceramide A (C24) [Golgi] + 1-phosphatidyl-1D-myo-inositol (1-16:0, 2-16:1) [Golgi membrane] -> inositol phosphomannosylinositol phosphoceramide A (C24) [Golgi] + diglyceride (1-16:0, 2-16:1) [Golgi membrane]
   Genes: IPT1
   Evidence: PMID 18296751, 9368028

4. inositolphosphotransferase (PI (1-16:1, 2-16:1) MIPC-A (C24)) (r_3349), EC 2.-.-.-
   mannosylinositol phosphorylceramide A (C24) [Golgi] + 1-phosphatidyl-1D-myo-inositol (1-16:1, 2-16:1) [Golgi membrane] -> inositol phosphomannosylinositol phosphoceramide A (C24) [Golgi] + diglyceride (1-16:1, 2-16:1) [Golgi membrane]
   Genes: IPT1
   Evidence: PMID 18296751, 9368028

5. inositolphosphotransferase (PI (1-18:0, 2-16:1) MIPC-A (C24)) (r_3350), EC 2.-.-.-
   mannosylinositol phosphorylceramide A (C24) [Golgi] + 1-phosphatidyl-1D-myo-inositol (1-18:0, 2-16:1) [Golgi membrane] -> inositol phosphomannosylinositol phosphoceramide A (C24) [Golgi] + diglyceride (1-18:0, 2-16:1) [Golgi membrane]
   Genes: IPT1
   Evidence: PMID 18296751, 9368028

6. inositolphosphotransferase (PI (1-18:1, 2-16:1) MIPC-A (C24)) (r_3351), EC 2.-.-.-
   mannosylinositol phosphorylceramide A (C24) [Golgi] + 1-phosphatidyl-1D-myo-inositol (1-18:1, 2-16:1) [Golgi membrane] -> inositol phosphomannosylinositol phosphoceramide A (C24) [Golgi] + diglyceride (1-18:1, 2-16:1) [Golgi membrane]
   Genes: IPT1
   Evidence: PMID 18296751, 9368028

7. inositolphosphotransferase (PI (1-16:0, 2-18:1) MIPC-A (C24)) (r_3352), EC 2.-.-.-
   mannosylinositol phosphorylceramide A (C24) [Golgi] + 1-phosphatidyl-1D-myo-inositol (1-16:0, 2-18:1) [Golgi membrane] -> inositol phosphomannosylinositol phosphoceramide A (C24) [Golgi] + diglyceride (1-16:0, 2-18:1) [Golgi membrane]
   Genes: IPT1
   Evidence: PMID 18296751, 9368028

8. inositolphosphotransferase (PI (1-16:1, 2-18:1) MIPC-A (C24)) (r_3353), EC 2.-.-.-
   mannosylinositol phosphorylceramide A (C24) [Golgi] + 1-phosphatidyl-1D-myo-inositol (1-16:1, 2-18:1) [Golgi membrane] -> inositol phosphomannosylinositol phosphoceramide A (C24) [Golgi] + diglyceride (1-16:1, 2-18:1) [Golgi membrane]
   Genes: IPT1
   Evidence: PMID 18296751, 9368028

9. inositolphosphotransferase (PI (1-18:0, 2-18:1) MIPC-A (C24)) (r_3354), EC 2.-.-.-
   mannosylinositol phosphorylceramide A (C24) [Golgi] + 1-phosphatidyl-1D-myo-inositol (1-18:0, 2-18:1) [Golgi membrane] -> inositol phosphomannosylinositol phosphoceramide A (C24) [Golgi] + diglyceride (1-18:0, 2-18:1) [Golgi membrane]
   Genes: IPT1
   Evidence: PMID 18296751, 9368028

10. inositolphosphotransferase (PI (1-18:1, 2-18:1) MIPC-A (C24)) (r_3355), EC 2.-.-.-
   mannosylinositol phosphorylceramide A (C24) [Golgi] + 1-phosphatidyl-1D-myo-inositol (1-18:1, 2-18:1) [Golgi membrane] -> inositol phosphomannosylinositol phosphoceramide A (C24) [Golgi] + diglyceride (1-18:1, 2-18:1) [Golgi membrane]
   Genes: IPT1
   Evidence: PMID 18296751, 9368028

11. IPC synthase (PI (1-16:1, 2-16:1) ceramide-1 (C24)) (r_3429), EC 2.-.-.-
   ceramide-1 (C24) [Golgi] + 1-phosphatidyl-1D-myo-inositol (1-16:1, 2-16:1) [Golgi membrane] -> inositol-P-ceramide A (C24) [Golgi] + diglyceride (1-16:1, 2-16:1) [Golgi membrane]
   Genes: KEI1 and AUR1
   Evidence: PMID 18296751, 9092515

12. IPC synthase (PI (1-18:0, 2-16:1) ceramide-1 (C24)) (r_3430), EC 2.-.-.-
   ceramide-1 (C24) [Golgi] + 1-phosphatidyl-1D-myo-inositol (1-18:0, 2-16:1) [Golgi membrane] -> inositol-P-ceramide A (C24) [Golgi] + diglyceride (1-18:0, 2-16:1) [Golgi membrane]
   Genes: KEI1 and AUR1
   Evidence: PMID 18296751, 9092515

13. IPC synthase (PI (1-18:1, 2-16:1) ceramide-1 (C24)) (r_3431), EC 2.-.-.-
   ceramide-1 (C24) [Golgi] + 1-phosphatidyl-1D-myo-inositol (1-18:1, 2-16:1) [Golgi membrane] -> inositol-P-ceramide A (C24) [Golgi] + diglyceride (1-18:1, 2-16:1) [Golgi membrane]
   Genes: KEI1 and AUR1
   Evidence: PMID 18296751, 9092515

14. IPC synthase (PI (1-16:0, 2-18:1) ceramide-1 (C24)) (r_3432), EC 2.-.-.-
   ceramide-1 (C24) [Golgi] + 1-phosphatidyl-1D-myo-inositol (1-16:0, 2-18:1) [Golgi membrane] -> inositol-P-ceramide A (C24) [Golgi] + diglyceride (1-16:0, 2-18:1) [Golgi membrane]
   Genes: KEI1 and AUR1
   Evidence: PMID 18296751, 9092515

15. IPC synthase (PI (1-16:1, 2-18:1) ceramide-1 (C24)) (r_3433), EC 2.-.-.-
   ceramide-1 (C24) [Golgi] + 1-phosphatidyl-1D-myo-inositol (1-16:1, 2-18:1) [Golgi membrane] -> inositol-P-ceramide A (C24) [Golgi] + diglyceride (1-16:1, 2-18:1) [Golgi membrane]
   Genes: KEI1 and AUR1
   Evidence: PMID 18296751, 9092515

16. IPC synthase (PI (1-18:0, 2-18:1) ceramide-1 (C24)) (r_3434), EC 2.-.-.-
   ceramide-1 (C24) [Golgi] + 1-phosphatidyl-1D-myo-inositol (1-18:0, 2-18:1) [Golgi membrane] -> inositol-P-ceramide A (C24) [Golgi] + diglyceride (1-18:0, 2-18:1) [Golgi membrane]
   Genes: KEI1 and AUR1
   Evidence: PMID 18296751, 9092515

17. IPC synthase (PI (1-18:1, 2-18:1) ceramide-1 (C24)) (r_3435), EC 2.-.-.-
   ceramide-1 (C24) [Golgi] + 1-phosphatidyl-1D-myo-inositol (1-18:1, 2-18:1) [Golgi membrane] -> inositol-P-ceramide A (C24) [Golgi] + diglyceride (1-18:1, 2-18:1) [Golgi membrane]
   Genes: KEI1 and AUR1
   Evidence: PMID 18296751, 9092515

18. IPC synthase (PI (1-16:0, 2-16:1) ceramide-1 (C26)) (r_3436), EC 2.-.-.-
   ceramide-1 (C26) [Golgi] + 1-phosphatidyl-1D-myo-inositol (1-16:0, 2-16:1) [Golgi membrane] -> inositol-P-ceramide A (C26) [Golgi] + diglyceride (1-16:0, 2-16:1) [Golgi membrane]
   Genes: KEI1 and AUR1
   Evidence: PMID 18296751, 9092515

19. MIPC synthase (r_0748), EC 2.-.-.-, 2.4.-.-
   GDP-alpha-D-mannose + inositol-P-ceramide A (C26) -> GDP + H+ + mannosylinositol phosphorylceramide A (C26)  (Golgi)
   Genes: (CSG2 and CSH1) or (CSG2 and SUR1)
   Evidence: PMID 12954640, 18296751
   Note: model.S(604,598) curated (PR #222)

20. inositolphosphotransferase (PI (1-16:0, 2-16:1) MIPC-A (C26)) (r_3356), EC 2.-.-.-
   mannosylinositol phosphorylceramide A (C26) [Golgi] + 1-phosphatidyl-1D-myo-inositol (1-16:0, 2-16:1) [Golgi membrane] -> inositol phosphomannosylinositol phosphoceramide A (C26) [Golgi] + diglyceride (1-16:0, 2-16:1) [Golgi membrane]
   Genes: IPT1
   Evidence: PMID 18296751, 9368028

21. inositolphosphotransferase (PI (1-16:1, 2-16:1) MIPC-A (C26)) (r_3357), EC 2.-.-.-
   mannosylinositol phosphorylceramide A (C26) [Golgi] + 1-phosphatidyl-1D-myo-inositol (1-16:1, 2-16:1) [Golgi membrane] -> inositol phosphomannosylinositol phosphoceramide A (C26) [Golgi] + diglyceride (1-16:1, 2-16:1) [Golgi membrane]
   Genes: IPT1
   Evidence: PMID 18296751, 9368028

22. inositolphosphotransferase (PI (1-18:0, 2-16:1) MIPC-A (C26)) (r_3358), EC 2.-.-.-
   mannosylinositol phosphorylceramide A (C26) [Golgi] + 1-phosphatidyl-1D-myo-inositol (1-18:0, 2-16:1) [Golgi membrane] -> inositol phosphomannosylinositol phosphoceramide A (C26) [Golgi] + diglyceride (1-18:0, 2-16:1) [Golgi membrane]
   Genes: IPT1
   Evidence: PMID 18296751, 9368028

23. inositolphosphotransferase (PI (1-18:1, 2-16:1) MIPC-A (C26)) (r_3359), EC 2.-.-.-
   mannosylinositol phosphorylceramide A (C26) [Golgi] + 1-phosphatidyl-1D-myo-inositol (1-18:1, 2-16:1) [Golgi membrane] -> inositol phosphomannosylinositol phosphoceramide A (C26) [Golgi] + diglyceride (1-18:1, 2-16:1) [Golgi membrane]
   Genes: IPT1
   Evidence: PMID 18296751, 9368028

24. inositolphosphotransferase (PI (1-16:0, 2-18:1) MIPC-A (C26)) (r_3360), EC 2.-.-.-
   mannosylinositol phosphorylceramide A (C26) [Golgi] + 1-phosphatidyl-1D-myo-inositol (1-16:0, 2-18:1) [Golgi membrane] -> inositol phosphomannosylinositol phosphoceramide A (C26) [Golgi] + diglyceride (1-16:0, 2-18:1) [Golgi membrane]
   Genes: IPT1
   Evidence: PMID 18296751, 9368028

25. inositolphosphotransferase (PI (1-16:1, 2-18:1) MIPC-A (C26)) (r_3361), EC 2.-.-.-
   mannosylinositol phosphorylceramide A (C26) [Golgi] + 1-phosphatidyl-1D-myo-inositol (1-16:1, 2-18:1) [Golgi membrane] -> inositol phosphomannosylinositol phosphoceramide A (C26) [Golgi] + diglyceride (1-16:1, 2-18:1) [Golgi membrane]
   Genes: IPT1
   Evidence: PMID 18296751, 9368028

26. inositolphosphotransferase (PI (1-18:0, 2-18:1) MIPC-A (C26)) (r_3362), EC 2.-.-.-
   mannosylinositol phosphorylceramide A (C26) [Golgi] + 1-phosphatidyl-1D-myo-inositol (1-18:0, 2-18:1) [Golgi membrane] -> inositol phosphomannosylinositol phosphoceramide A (C26) [Golgi] + diglyceride (1-18:0, 2-18:1) [Golgi membrane]
   Genes: IPT1
   Evidence: PMID 18296751, 9368028

27. inositolphosphotransferase (PI (1-18:1, 2-18:1) MIPC-A (C26)) (r_3363), EC 2.-.-.-
   mannosylinositol phosphorylceramide A (C26) [Golgi] + 1-phosphatidyl-1D-myo-inositol (1-18:1, 2-18:1) [Golgi membrane] -> inositol phosphomannosylinositol phosphoceramide A (C26) [Golgi] + diglyceride (1-18:1, 2-18:1) [Golgi membrane]
   Genes: IPT1
   Evidence: PMID 18296751, 9368028

28. IPC synthase (PI (1-16:1, 2-16:1) ceramide-1 (C26)) (r_3437), EC 2.-.-.-
   ceramide-1 (C26) [Golgi] + 1-phosphatidyl-1D-myo-inositol (1-16:1, 2-16:1) [Golgi membrane] -> inositol-P-ceramide A (C26) [Golgi] + diglyceride (1-16:1, 2-16:1) [Golgi membrane]
   Genes: KEI1 and AUR1
   Evidence: PMID 18296751, 9092515

29. IPC synthase (PI (1-18:0, 2-16:1) ceramide-1 (C26)) (r_3438), EC 2.-.-.-
   ceramide-1 (C26) [Golgi] + 1-phosphatidyl-1D-myo-inositol (1-18:0, 2-16:1) [Golgi membrane] -> inositol-P-ceramide A (C26) [Golgi] + diglyceride (1-18:0, 2-16:1) [Golgi membrane]
   Genes: KEI1 and AUR1
   Evidence: PMID 18296751, 9092515

30. IPC synthase (PI (1-18:1, 2-16:1) ceramide-1 (C26)) (r_3439), EC 2.-.-.-
   ceramide-1 (C26) [Golgi] + 1-phosphatidyl-1D-myo-inositol (1-18:1, 2-16:1) [Golgi membrane] -> inositol-P-ceramide A (C26) [Golgi] + diglyceride (1-18:1, 2-16:1) [Golgi membrane]
   Genes: KEI1 and AUR1
   Evidence: PMID 18296751, 9092515

31. IPC synthase (PI (1-16:0, 2-18:1) ceramide-1 (C26)) (r_3440), EC 2.-.-.-
   ceramide-1 (C26) [Golgi] + 1-phosphatidyl-1D-myo-inositol (1-16:0, 2-18:1) [Golgi membrane] -> inositol-P-ceramide A (C26) [Golgi] + diglyceride (1-16:0, 2-18:1) [Golgi membrane]
   Genes: KEI1 and AUR1
   Evidence: PMID 18296751, 9092515

32. IPC synthase (PI (1-16:1, 2-18:1) ceramide-1 (C26)) (r_3441), EC 2.-.-.-
   ceramide-1 (C26) [Golgi] + 1-phosphatidyl-1D-myo-inositol (1-16:1, 2-18:1) [Golgi membrane] -> inositol-P-ceramide A (C26) [Golgi] + diglyceride (1-16:1, 2-18:1) [Golgi membrane]
   Genes: KEI1 and AUR1
   Evidence: PMID 18296751, 9092515

33. IPC synthase (PI (1-18:0, 2-18:1) ceramide-1 (C26)) (r_3442), EC 2.-.-.-
   ceramide-1 (C26) [Golgi] + 1-phosphatidyl-1D-myo-inositol (1-18:0, 2-18:1) [Golgi membrane] -> inositol-P-ceramide A (C26) [Golgi] + diglyceride (1-18:0, 2-18:1) [Golgi membrane]
   Genes: KEI1 and AUR1
   Evidence: PMID 18296751, 9092515

34. IPC synthase (PI (1-18:1, 2-18:1) ceramide-1 (C26)) (r_3443), EC 2.-.-.-
   ceramide-1 (C26) [Golgi] + 1-phosphatidyl-1D-myo-inositol (1-18:1, 2-18:1) [Golgi membrane] -> inositol-P-ceramide A (C26) [Golgi] + diglyceride (1-18:1, 2-18:1) [Golgi membrane]
   Genes: KEI1 and AUR1
   Evidence: PMID 18296751, 9092515

35. IPC synthase (PI (1-16:0, 2-16:1) ceramide-2' (C24)) (r_3444), EC 2.-.-.-
   ceramide-2' (C24) [Golgi] + 1-phosphatidyl-1D-myo-inositol (1-16:0, 2-16:1) [Golgi membrane] -> inositol-P-ceramide B' (C24) [Golgi] + diglyceride (1-16:0, 2-16:1) [Golgi membrane]
   Genes: KEI1 and AUR1
   Evidence: PMID 18296751, 9092515

36. MIPC synthase (r_0749), EC 2.-.-.-, 2.4.-.-
   GDP-alpha-D-mannose + inositol-P-ceramide B' (C24) -> GDP + H+ + mannosylinositol phosphorylceramide B' (C24)  (Golgi)
   Genes: (CSG2 and CSH1) or (CSG2 and SUR1)
   Evidence: PMID 12954640, 18296751
   Note: model.S(604,599) curated (PR #222)

37. inositolphosphotransferase (PI (1-16:0, 2-16:1) MIPC-B' (C24)) (r_3364), EC 2.-.-.-
   mannosylinositol phosphorylceramide B' (C24) [Golgi] + 1-phosphatidyl-1D-myo-inositol (1-16:0, 2-16:1) [Golgi membrane] -> inositol phosphomannosylinositol phosphoceramide B' (C24) [Golgi] + diglyceride (1-16:0, 2-16:1) [Golgi membrane]
   Genes: IPT1
   Evidence: PMID 18296751, 9368028

38. inositolphosphotransferase (PI (1-16:1, 2-16:1) MIPC-B' (C24)) (r_3365), EC 2.-.-.-
   mannosylinositol phosphorylceramide B' (C24) [Golgi] + 1-phosphatidyl-1D-myo-inositol (1-16:1, 2-16:1) [Golgi membrane] -> inositol phosphomannosylinositol phosphoceramide B' (C24) [Golgi] + diglyceride (1-16:1, 2-16:1) [Golgi membrane]
   Genes: IPT1
   Evidence: PMID 18296751, 9368028

39. inositolphosphotransferase (PI (1-18:0, 2-16:1) MIPC-B' (C24)) (r_3366), EC 2.-.-.-
   mannosylinositol phosphorylceramide B' (C24) [Golgi] + 1-phosphatidyl-1D-myo-inositol (1-18:0, 2-16:1) [Golgi membrane] -> inositol phosphomannosylinositol phosphoceramide B' (C24) [Golgi] + diglyceride (1-18:0, 2-16:1) [Golgi membrane]
   Genes: IPT1
   Evidence: PMID 18296751, 9368028

40. inositolphosphotransferase (PI (1-18:1, 2-16:1) MIPC-B' (C24)) (r_3367), EC 2.-.-.-
   mannosylinositol phosphorylceramide B' (C24) [Golgi] + 1-phosphatidyl-1D-myo-inositol (1-18:1, 2-16:1) [Golgi membrane] -> inositol phosphomannosylinositol phosphoceramide B' (C24) [Golgi] + diglyceride (1-18:1, 2-16:1) [Golgi membrane]
   Genes: IPT1
   Evidence: PMID 18296751, 9368028

41. inositolphosphotransferase (PI (1-16:0, 2-18:1) MIPC-B' (C24)) (r_3368), EC 2.-.-.-
   mannosylinositol phosphorylceramide B' (C24) [Golgi] + 1-phosphatidyl-1D-myo-inositol (1-16:0, 2-18:1) [Golgi membrane] -> inositol phosphomannosylinositol phosphoceramide B' (C24) [Golgi] + diglyceride (1-16:0, 2-18:1) [Golgi membrane]
   Genes: IPT1
   Evidence: PMID 18296751, 9368028

42. inositolphosphotransferase (PI (1-16:1, 2-18:1) MIPC-B' (C24)) (r_3369), EC 2.-.-.-
   mannosylinositol phosphorylceramide B' (C24) [Golgi] + 1-phosphatidyl-1D-myo-inositol (1-16:1, 2-18:1) [Golgi membrane] -> inositol phosphomannosylinositol phosphoceramide B' (C24) [Golgi] + diglyceride (1-16:1, 2-18:1) [Golgi membrane]
   Genes: IPT1
   Evidence: PMID 18296751, 9368028

43. inositolphosphotransferase (PI (1-18:0, 2-18:1) MIPC-B' (C24)) (r_3370), EC 2.-.-.-
   mannosylinositol phosphorylceramide B' (C24) [Golgi] + 1-phosphatidyl-1D-myo-inositol (1-18:0, 2-18:1) [Golgi membrane] -> inositol phosphomannosylinositol phosphoceramide B' (C24) [Golgi] + diglyceride (1-18:0, 2-18:1) [Golgi membrane]
   Genes: IPT1
   Evidence: PMID 18296751, 9368028

44. inositolphosphotransferase (PI (1-18:1, 2-18:1) MIPC-B' (C24)) (r_3371), EC 2.-.-.-
   mannosylinositol phosphorylceramide B' (C24) [Golgi] + 1-phosphatidyl-1D-myo-inositol (1-18:1, 2-18:1) [Golgi membrane] -> inositol phosphomannosylinositol phosphoceramide B' (C24) [Golgi] + diglyceride (1-18:1, 2-18:1) [Golgi membrane]
   Genes: IPT1
   Evidence: PMID 18296751, 9368028

45. IPC synthase (PI (1-16:1, 2-16:1) ceramide-2' (C24)) (r_3445), EC 2.-.-.-
   ceramide-2' (C24) [Golgi] + 1-phosphatidyl-1D-myo-inositol (1-16:1, 2-16:1) [Golgi membrane] -> inositol-P-ceramide B' (C24) [Golgi] + diglyceride (1-16:1, 2-16:1) [Golgi membrane]
   Genes: KEI1 and AUR1
   Evidence: PMID 18296751, 9092515

46. IPC synthase (PI (1-18:0, 2-16:1) ceramide-2' (C24)) (r_3446), EC 2.-.-.-
   ceramide-2' (C24) [Golgi] + 1-phosphatidyl-1D-myo-inositol (1-18:0, 2-16:1) [Golgi membrane] -> inositol-P-ceramide B' (C24) [Golgi] + diglyceride (1-18:0, 2-16:1) [Golgi membrane]
   Genes: KEI1 and AUR1
   Evidence: PMID 18296751, 9092515

47. IPC synthase (PI (1-18:1, 2-16:1) ceramide-2' (C24)) (r_3447), EC 2.-.-.-
   ceramide-2' (C24) [Golgi] + 1-phosphatidyl-1D-myo-inositol (1-18:1, 2-16:1) [Golgi membrane] -> inositol-P-ceramide B' (C24) [Golgi] + diglyceride (1-18:1, 2-16:1) [Golgi membrane]
   Genes: KEI1 and AUR1
   Evidence: PMID 18296751, 9092515

48. IPC synthase (PI (1-16:0, 2-18:1) ceramide-2' (C24)) (r_3448), EC 2.-.-.-
   ceramide-2' (C24) [Golgi] + 1-phosphatidyl-1D-myo-inositol (1-16:0, 2-18:1) [Golgi membrane] -> inositol-P-ceramide B' (C24) [Golgi] + diglyceride (1-16:0, 2-18:1) [Golgi membrane]
   Genes: KEI1 and AUR1
   Evidence: PMID 18296751, 9092515

49. IPC synthase (PI (1-16:1, 2-18:1) ceramide-2' (C24)) (r_3449), EC 2.-.-.-
   ceramide-2' (C24) [Golgi] + 1-phosphatidyl-1D-myo-inositol (1-16:1, 2-18:1) [Golgi membrane] -> inositol-P-ceramide B' (C24) [Golgi] + diglyceride (1-16:1, 2-18:1) [Golgi membrane]
   Genes: KEI1 and AUR1
   Evidence: PMID 18296751, 9092515

50. IPC synthase (PI (1-18:0, 2-18:1) ceramide-2' (C24)) (r_3450), EC 2.-.-.-
   ceramide-2' (C24) [Golgi] + 1-phosphatidyl-1D-myo-inositol (1-18:0, 2-18:1) [Golgi membrane] -> inositol-P-ceramide B' (C24) [Golgi] + diglyceride (1-18:0, 2-18:1) [Golgi membrane]
   Genes: KEI1 and AUR1
   Evidence: PMID 18296751, 9092515

51. IPC synthase (PI (1-18:1, 2-18:1) ceramide-2' (C24)) (r_3451), EC 2.-.-.-
   ceramide-2' (C24) [Golgi] + 1-phosphatidyl-1D-myo-inositol (1-18:1, 2-18:1) [Golgi membrane] -> inositol-P-ceramide B' (C24) [Golgi] + diglyceride (1-18:1, 2-18:1) [Golgi membrane]
   Genes: KEI1 and AUR1
   Evidence: PMID 18296751, 9092515

52. IPC synthase (PI (1-16:0, 2-16:1) ceramide-2' (C26)) (r_3452), EC 2.-.-.-
   ceramide-2' (C26) [Golgi] + 1-phosphatidyl-1D-myo-inositol (1-16:0, 2-16:1) [Golgi membrane] -> inositol-P-ceramide B' (C26) [Golgi] + diglyceride (1-16:0, 2-16:1) [Golgi membrane]
   Genes: KEI1 and AUR1
   Evidence: PMID 18296751, 9092515

53. MIPC synthase (r_0750), EC 2.-.-.-, 2.4.-.-
   GDP-alpha-D-mannose + inositol-P-ceramide B' (C26) -> GDP + H+ + mannosylinositol phosphorylceramide B' (C26)  (Golgi)
   Genes: (CSG2 and CSH1) or (CSG2 and SUR1)
   Evidence: PMID 12954640, 18296751
   Note: model.S(604,600) curated (PR #222)

54. inositolphosphotransferase (PI (1-16:0, 2-16:1) MIPC-B' (C26)) (r_3372), EC 2.-.-.-
   mannosylinositol phosphorylceramide B' (C26) [Golgi] + 1-phosphatidyl-1D-myo-inositol (1-16:0, 2-16:1) [Golgi membrane] -> inositol phosphomannosylinositol phosphoceramide B' (C26) [Golgi] + diglyceride (1-16:0, 2-16:1) [Golgi membrane]
   Genes: IPT1
   Evidence: PMID 18296751, 9368028

55. inositolphosphotransferase (PI (1-16:1, 2-16:1) MIPC-B' (C26)) (r_3373), EC 2.-.-.-
   mannosylinositol phosphorylceramide B' (C26) [Golgi] + 1-phosphatidyl-1D-myo-inositol (1-16:1, 2-16:1) [Golgi membrane] -> inositol phosphomannosylinositol phosphoceramide B' (C26) [Golgi] + diglyceride (1-16:1, 2-16:1) [Golgi membrane]
   Genes: IPT1
   Evidence: PMID 18296751, 9368028

56. inositolphosphotransferase (PI (1-18:0, 2-16:1) MIPC-B' (C26)) (r_3374), EC 2.-.-.-
   mannosylinositol phosphorylceramide B' (C26) [Golgi] + 1-phosphatidyl-1D-myo-inositol (1-18:0, 2-16:1) [Golgi membrane] -> inositol phosphomannosylinositol phosphoceramide B' (C26) [Golgi] + diglyceride (1-18:0, 2-16:1) [Golgi membrane]
   Genes: IPT1
   Evidence: PMID 18296751, 9368028

57. inositolphosphotransferase (PI (1-18:1, 2-16:1) MIPC-B' (C26)) (r_3375), EC 2.-.-.-
   mannosylinositol phosphorylceramide B' (C26) [Golgi] + 1-phosphatidyl-1D-myo-inositol (1-18:1, 2-16:1) [Golgi membrane] -> inositol phosphomannosylinositol phosphoceramide B' (C26) [Golgi] + diglyceride (1-18:1, 2-16:1) [Golgi membrane]
   Genes: IPT1
   Evidence: PMID 18296751, 9368028

58. inositolphosphotransferase (PI (1-16:0, 2-18:1) MIPC-B' (C26)) (r_3376), EC 2.-.-.-
   mannosylinositol phosphorylceramide B' (C26) [Golgi] + 1-phosphatidyl-1D-myo-inositol (1-16:0, 2-18:1) [Golgi membrane] -> inositol phosphomannosylinositol phosphoceramide B' (C26) [Golgi] + diglyceride (1-16:0, 2-18:1) [Golgi membrane]
   Genes: IPT1
   Evidence: PMID 18296751, 9368028

59. inositolphosphotransferase (PI (1-16:1, 2-18:1) MIPC-B' (C26)) (r_3377), EC 2.-.-.-
   mannosylinositol phosphorylceramide B' (C26) [Golgi] + 1-phosphatidyl-1D-myo-inositol (1-16:1, 2-18:1) [Golgi membrane] -> inositol phosphomannosylinositol phosphoceramide B' (C26) [Golgi] + diglyceride (1-16:1, 2-18:1) [Golgi membrane]
   Genes: IPT1
   Evidence: PMID 18296751, 9368028

60. inositolphosphotransferase (PI (1-18:0, 2-18:1) MIPC-B' (C26)) (r_3378), EC 2.-.-.-
   mannosylinositol phosphorylceramide B' (C26) [Golgi] + 1-phosphatidyl-1D-myo-inositol (1-18:0, 2-18:1) [Golgi membrane] -> inositol phosphomannosylinositol phosphoceramide B' (C26) [Golgi] + diglyceride (1-18:0, 2-18:1) [Golgi membrane]
   Genes: IPT1
   Evidence: PMID 18296751, 9368028

61. inositolphosphotransferase (PI (1-18:1, 2-18:1) MIPC-B' (C26)) (r_3379), EC 2.-.-.-
   mannosylinositol phosphorylceramide B' (C26) [Golgi] + 1-phosphatidyl-1D-myo-inositol (1-18:1, 2-18:1) [Golgi membrane] -> inositol phosphomannosylinositol phosphoceramide B' (C26) [Golgi] + diglyceride (1-18:1, 2-18:1) [Golgi membrane]
   Genes: IPT1
   Evidence: PMID 18296751, 9368028

62. IPC synthase (PI (1-16:1, 2-16:1) ceramide-2' (C26)) (r_3453), EC 2.-.-.-
   ceramide-2' (C26) [Golgi] + 1-phosphatidyl-1D-myo-inositol (1-16:1, 2-16:1) [Golgi membrane] -> inositol-P-ceramide B' (C26) [Golgi] + diglyceride (1-16:1, 2-16:1) [Golgi membrane]
   Genes: KEI1 and AUR1
   Evidence: PMID 18296751, 9092515

63. IPC synthase (PI (1-18:0, 2-16:1) ceramide-2' (C26)) (r_3454), EC 2.-.-.-
   ceramide-2' (C26) [Golgi] + 1-phosphatidyl-1D-myo-inositol (1-18:0, 2-16:1) [Golgi membrane] -> inositol-P-ceramide B' (C26) [Golgi] + diglyceride (1-18:0, 2-16:1) [Golgi membrane]
   Genes: KEI1 and AUR1
   Evidence: PMID 18296751, 9092515

64. IPC synthase (PI (1-18:1, 2-16:1) ceramide-2' (C26)) (r_3455), EC 2.-.-.-
   ceramide-2' (C26) [Golgi] + 1-phosphatidyl-1D-myo-inositol (1-18:1, 2-16:1) [Golgi membrane] -> inositol-P-ceramide B' (C26) [Golgi] + diglyceride (1-18:1, 2-16:1) [Golgi membrane]
   Genes: KEI1 and AUR1
   Evidence: PMID 18296751, 9092515

65. IPC synthase (PI (1-16:0, 2-18:1) ceramide-2' (C26)) (r_3456), EC 2.-.-.-
   ceramide-2' (C26) [Golgi] + 1-phosphatidyl-1D-myo-inositol (1-16:0, 2-18:1) [Golgi membrane] -> inositol-P-ceramide B' (C26) [Golgi] + diglyceride (1-16:0, 2-18:1) [Golgi membrane]
   Genes: KEI1 and AUR1
   Evidence: PMID 18296751, 9092515

66. IPC synthase (PI (1-16:1, 2-18:1) ceramide-2' (C26)) (r_3457), EC 2.-.-.-
   ceramide-2' (C26) [Golgi] + 1-phosphatidyl-1D-myo-inositol (1-16:1, 2-18:1) [Golgi membrane] -> inositol-P-ceramide B' (C26) [Golgi] + diglyceride (1-16:1, 2-18:1) [Golgi membrane]
   Genes: KEI1 and AUR1
   Evidence: PMID 18296751, 9092515

67. IPC synthase (PI (1-18:0, 2-18:1) ceramide-2' (C26)) (r_3458), EC 2.-.-.-
   ceramide-2' (C26) [Golgi] + 1-phosphatidyl-1D-myo-inositol (1-18:0, 2-18:1) [Golgi membrane] -> inositol-P-ceramide B' (C26) [Golgi] + diglyceride (1-18:0, 2-18:1) [Golgi membrane]
   Genes: KEI1 and AUR1
   Evidence: PMID 18296751, 9092515

68. IPC synthase (PI (1-18:1, 2-18:1) ceramide-2' (C26)) (r_3459), EC 2.-.-.-
   ceramide-2' (C26) [Golgi] + 1-phosphatidyl-1D-myo-inositol (1-18:1, 2-18:1) [Golgi membrane] -> inositol-P-ceramide B' (C26) [Golgi] + diglyceride (1-18:1, 2-18:1) [Golgi membrane]
   Genes: KEI1 and AUR1
   Evidence: PMID 18296751, 9092515

69. IPC synthase (PI (1-16:0, 2-16:1) ceramide-2 (C24)) (r_3460), EC 2.-.-.-
   ceramide-2 (C24) [Golgi] + 1-phosphatidyl-1D-myo-inositol (1-16:0, 2-16:1) [Golgi membrane] -> inositol-P-ceramide B (C24) [Golgi] + diglyceride (1-16:0, 2-16:1) [Golgi membrane]
   Genes: KEI1 and AUR1
   Evidence: PMID 18296751, 9092515

70. MIPC synthase (r_0751), EC 2.-.-.-, 2.4.-.-
   GDP-alpha-D-mannose + inositol-P-ceramide B (C24) -> GDP + H+ + mannosylinositol phosphorylceramide B (C24)  (Golgi)
   Genes: (CSG2 and CSH1) or (CSG2 and SUR1)
   Evidence: PMID 12954640, 18296751
   Note: model.S(604,601) curated (PR #222)

71. inositolphosphotransferase (PI (1-16:0, 2-16:1) MIPC-B (C24)) (r_3380), EC 2.-.-.-
   mannosylinositol phosphorylceramide B (C24) [Golgi] + 1-phosphatidyl-1D-myo-inositol (1-16:0, 2-16:1) [Golgi membrane] -> inositol phosphomannosylinositol phosphoceramide B (C24) [Golgi] + diglyceride (1-16:0, 2-16:1) [Golgi membrane]
   Genes: IPT1
   Evidence: PMID 18296751, 9368028

72. inositolphosphotransferase (PI (1-16:1, 2-16:1) MIPC-B (C24)) (r_3381), EC 2.-.-.-
   mannosylinositol phosphorylceramide B (C24) [Golgi] + 1-phosphatidyl-1D-myo-inositol (1-16:1, 2-16:1) [Golgi membrane] -> inositol phosphomannosylinositol phosphoceramide B (C24) [Golgi] + diglyceride (1-16:1, 2-16:1) [Golgi membrane]
   Genes: IPT1
   Evidence: PMID 18296751, 9368028

73. inositolphosphotransferase (PI (1-18:0, 2-16:1) MIPC-B (C24)) (r_3382), EC 2.-.-.-
   mannosylinositol phosphorylceramide B (C24) [Golgi] + 1-phosphatidyl-1D-myo-inositol (1-18:0, 2-16:1) [Golgi membrane] -> inositol phosphomannosylinositol phosphoceramide B (C24) [Golgi] + diglyceride (1-18:0, 2-16:1) [Golgi membrane]
   Genes: IPT1
   Evidence: PMID 18296751, 9368028

74. inositolphosphotransferase (PI (1-18:1, 2-16:1) MIPC-B (C24)) (r_3383), EC 2.-.-.-
   mannosylinositol phosphorylceramide B (C24) [Golgi] + 1-phosphatidyl-1D-myo-inositol (1-18:1, 2-16:1) [Golgi membrane] -> inositol phosphomannosylinositol phosphoceramide B (C24) [Golgi] + diglyceride (1-18:1, 2-16:1) [Golgi membrane]
   Genes: IPT1
   Evidence: PMID 18296751, 9368028

75. inositolphosphotransferase (PI (1-16:0, 2-18:1) MIPC-B (C24)) (r_3384), EC 2.-.-.-
   mannosylinositol phosphorylceramide B (C24) [Golgi] + 1-phosphatidyl-1D-myo-inositol (1-16:0, 2-18:1) [Golgi membrane] -> inositol phosphomannosylinositol phosphoceramide B (C24) [Golgi] + diglyceride (1-16:0, 2-18:1) [Golgi membrane]
   Genes: IPT1
   Evidence: PMID 18296751, 9368028

76. inositolphosphotransferase (PI (1-16:1, 2-18:1) MIPC-B (C24)) (r_3385), EC 2.-.-.-
   mannosylinositol phosphorylceramide B (C24) [Golgi] + 1-phosphatidyl-1D-myo-inositol (1-16:1, 2-18:1) [Golgi membrane] -> inositol phosphomannosylinositol phosphoceramide B (C24) [Golgi] + diglyceride (1-16:1, 2-18:1) [Golgi membrane]
   Genes: IPT1
   Evidence: PMID 18296751, 9368028

77. inositolphosphotransferase (PI (1-18:0, 2-18:1) MIPC-B (C24)) (r_3386), EC 2.-.-.-
   mannosylinositol phosphorylceramide B (C24) [Golgi] + 1-phosphatidyl-1D-myo-inositol (1-18:0, 2-18:1) [Golgi membrane] -> inositol phosphomannosylinositol phosphoceramide B (C24) [Golgi] + diglyceride (1-18:0, 2-18:1) [Golgi membrane]
   Genes: IPT1
   Evidence: PMID 18296751, 9368028

78. inositolphosphotransferase (PI (1-18:1, 2-18:1) MIPC-B (C24)) (r_3387), EC 2.-.-.-
   mannosylinositol phosphorylceramide B (C24) [Golgi] + 1-phosphatidyl-1D-myo-inositol (1-18:1, 2-18:1) [Golgi membrane] -> inositol phosphomannosylinositol phosphoceramide B (C24) [Golgi] + diglyceride (1-18:1, 2-18:1) [Golgi membrane]
   Genes: IPT1
   Evidence: PMID 18296751, 9368028

79. IPC synthase (PI (1-16:1, 2-16:1) ceramide-2 (C24)) (r_3461), EC 2.-.-.-
   ceramide-2 (C24) [Golgi] + 1-phosphatidyl-1D-myo-inositol (1-16:1, 2-16:1) [Golgi membrane] -> inositol-P-ceramide B (C24) [Golgi] + diglyceride (1-16:1, 2-16:1) [Golgi membrane]
   Genes: KEI1 and AUR1
   Evidence: PMID 18296751, 9092515

80. IPC synthase (PI (1-18:0, 2-16:1) ceramide-2 (C24)) (r_3462), EC 2.-.-.-
   ceramide-2 (C24) [Golgi] + 1-phosphatidyl-1D-myo-inositol (1-18:0, 2-16:1) [Golgi membrane] -> inositol-P-ceramide B (C24) [Golgi] + diglyceride (1-18:0, 2-16:1) [Golgi membrane]
   Genes: KEI1 and AUR1
   Evidence: PMID 18296751, 9092515

81. IPC synthase (PI (1-18:1, 2-16:1) ceramide-2 (C24)) (r_3463), EC 2.-.-.-
   ceramide-2 (C24) [Golgi] + 1-phosphatidyl-1D-myo-inositol (1-18:1, 2-16:1) [Golgi membrane] -> inositol-P-ceramide B (C24) [Golgi] + diglyceride (1-18:1, 2-16:1) [Golgi membrane]
   Genes: KEI1 and AUR1
   Evidence: PMID 18296751, 9092515

82. IPC synthase (PI (1-16:0, 2-18:1) ceramide-2 (C24)) (r_3464), EC 2.-.-.-
   ceramide-2 (C24) [Golgi] + 1-phosphatidyl-1D-myo-inositol (1-16:0, 2-18:1) [Golgi membrane] -> inositol-P-ceramide B (C24) [Golgi] + diglyceride (1-16:0, 2-18:1) [Golgi membrane]
   Genes: KEI1 and AUR1
   Evidence: PMID 18296751, 9092515

83. IPC synthase (PI (1-16:1, 2-18:1) ceramide-2 (C24)) (r_3465), EC 2.-.-.-
   ceramide-2 (C24) [Golgi] + 1-phosphatidyl-1D-myo-inositol (1-16:1, 2-18:1) [Golgi membrane] -> inositol-P-ceramide B (C24) [Golgi] + diglyceride (1-16:1, 2-18:1) [Golgi membrane]
   Genes: KEI1 and AUR1
   Evidence: PMID 18296751, 9092515

84. IPC synthase (PI (1-18:0, 2-18:1) ceramide-2 (C24)) (r_3466), EC 2.-.-.-
   ceramide-2 (C24) [Golgi] + 1-phosphatidyl-1D-myo-inositol (1-18:0, 2-18:1) [Golgi membrane] -> inositol-P-ceramide B (C24) [Golgi] + diglyceride (1-18:0, 2-18:1) [Golgi membrane]
   Genes: KEI1 and AUR1
   Evidence: PMID 18296751, 9092515

85. IPC synthase (PI (1-18:1, 2-18:1) ceramide-2 (C24)) (r_3467), EC 2.-.-.-
   ceramide-2 (C24) [Golgi] + 1-phosphatidyl-1D-myo-inositol (1-18:1, 2-18:1) [Golgi membrane] -> inositol-P-ceramide B (C24) [Golgi] + diglyceride (1-18:1, 2-18:1) [Golgi membrane]
   Genes: KEI1 and AUR1
   Evidence: PMID 18296751, 9092515